# D-Amino acid metabolism - Listeria monocytogenes La111 (serotype 1/2a)
KEGG pathway lmoe00470
Organism: Listeria monocytogenes La111 (serotype 1/2a) (Prokaryotes > Bacteria > Bacilli > Listeria)
Derived from the reference map by orthology, which does not show that the pathway is active here.
Class: Metabolism > Metabolism of other amino acids

[Reactions]
D-Ornithine <=> 5-Amino-2-oxopentanoic acid. D-Ornithine + 2-Oxo acid <=> 5-Amino-2-oxopentanoic acid + D-Amino acid (R02459, EC 2.6.1.21). Catalysed by D-alanine transaminase: BN418_1908.
D-Arginine <=> 5-Guanidino-2-oxopentanoate. D-Arginine + 2-Oxo acid <=> 5-Guanidino-2-oxopentanoate + D-Amino acid (R02924, EC 2.6.1.21). Catalysed by D-alanine transaminase: BN418_1908.
D-Alanine <=> Pyruvate. D-Alanine + 2-Oxoglutarate <=> Pyruvate + D-Glutamate (R01148, EC 2.6.1.21). Catalysed by D-alanine transaminase: BN418_1908.
D-Alanine => D-Alanyl-D-alanine. ATP + 2 D-Alanine <=> ADP + Orthophosphate + D-Alanyl-D-alanine (R01150, EC 6.3.2.4). Catalysed by D-alanine-D-alanine ligase: BN418_1026.
D-Alanine <=> Pyruvate. D-Amino acid + Pyruvate <=> 2-Oxo acid + D-Alanine (R01344, EC 2.6.1.21). Catalysed by D-alanine transaminase: BN418_1908.
D-Alanine => O-D-Alanyl-poly(ribitol phosphate). ATP + D-Alanine + Poly(ribitol phosphate) <=> AMP + Diphosphate + O-D-Alanyl-poly(ribitol phosphate) (R02718, EC 6.1.1.13). Catalysed by D-alanine--poly(phosphoribitol) ligase subunit 1: BN418_1181; D-alanine--poly(phosphoribitol) ligase subunit 2: BN418_1178.
D-Glutamine => D-Glutamate. D-Glutamine + H2O <=> D-Glutamate + Ammonia (R01579, EC 3.5.1.2). Catalysed by phosphoribosylformylglycinamidine synthase subunit PurQ / glutaminase: BN418_2126.
D-Glutamate => UDP-N-acetylmuramoyl-L-alanyl-D-glutamate. ATP + UDP-N-acetylmuramoyl-L-alanine + D-Glutamate <=> ADP + Orthophosphate + UDP-N-acetylmuramoyl-L-alanyl-D-glutamate (R02783, EC 6.3.2.9). Catalysed by UDP-N-acetylmuramoylalanine--D-glutamate ligase: BN418_2450.
L-Glutamate <=> D-Glutamate (R00260, EC 5.1.1.3). Catalysed by glutamate racemase: BN418_1460.
D-Phenylalanine <=> Phenylpyruvate. D-Phenylalanine + 2-Oxoglutarate <=> Phenylpyruvate + D-Glutamate (R01582, EC 2.6.1.21). Catalysed by D-alanine transaminase: BN418_1908.
LL-2,6-Diaminoheptanedioate <=> meso-2,6-Diaminoheptanedioate (R02735, EC 5.1.1.7). Catalysed by diaminopimelate epimerase: BN418_2426.
meso-2,6-Diaminoheptanedioate => L-Lysine. meso-2,6-Diaminoheptanedioate <=> L-Lysine + CO2 (R00451, EC 4.1.1.20). Catalysed by diaminopimelate decarboxylase: BN418_2341.
D-Lysine => 6-Amino-2-oxohexanoate. D-Lysine + 2-Oxo acid <=> 6-Amino-2-oxohexanoate + D-Amino acid (R02851, EC 2.6.1.21). Catalysed by D-alanine transaminase: BN418_1908.
